One subsystem of 1350 (emmaatlls/git_repository_emma), a genome-scale metabolic model of an organism or community that the file does not name: 49 reactions and 26 genes.
The model file names no subsystems; reactions are grouped by the subsystem or pathway that their identifiers have in BiGG, VMH, KEGG or MetaCyc, so a group may be only a fragment of its pathway.

1. D-alanine-D-alanine ligase (reversible), EC 6.3.2.4
   2 D-Alanine + ATP <=> ADP + D-Alanyl-D-alanine + H+ + Phosphate  (cytosol)
   Genes: PHODBB_00703 or PHODBB_00704
   Rhea 11224, 11225; KEGG R01150; MetaNetX MNXR95678

2. UDP-N-acetylmuramoyl-L-alanyl-D-glutamyl-meso-2,6-diaminopimeloyl-D-alanyl-D-alanine synthetase, EC 6.3.2.10
   D-Alanyl-D-alanine + ATP + UDP-N-acetylmuramoyl-L-alanyl-D-gamma-glutamyl-meso-2,6-diaminopimelate => ADP + H+ + Phosphate + UDP-N-acetylmuramoyl-L-alanyl-D-glutamyl-meso-2,6-diaminopimeloyl-D-alanyl-D-alanine  (cytosol)
   Genes: PHODBB_00068
   MetaNetX MNXR105094

3. Phospho-N-acetylmuramoyl-pentapeptide-transferase (meso-2,6-diaminopimelate), EC 2.7.8.13
   Undecaprenyl phosphate + UDP-N-acetylmuramoyl-L-alanyl-D-glutamyl-meso-2,6-diaminopimeloyl-D-alanyl-D-alanine => Undecaprenyl-diphospho-N-acetylmuramoyl-L-alanyl-D-glutamyl-meso-2,6-diaminopimeloyl-D-alanyl-D-alanine + UMP  (cytosol)
   Genes: PHODBB_00069
   MetaNetX MNXR102373

4. UDP-N-acetylglucosamine-N-acetylmuramyl-(pentapeptide)pyrophosphoryl-undecaprenol N-acetylglucosamine transferase, EC 2.4.1.227
   UDP-N-acetyl-D-glucosamine + Undecaprenyl-diphospho-N-acetylmuramoyl-L-alanyl-D-glutamyl-meso-2,6-diaminopimeloyl-D-alanyl-D-alanine => H+ + Undecaprenyl-diphospho-N-acetylmuramoyl-(N-acetylglucosamine)-L-ala-D-glu-meso-2,6-diaminopimeloyl-D-ala-D-ala + UDP  (cytosol)
   Genes: PHODBB_00072
   Rhea 31227, 31228; KEGG R05032, R06174; MetaNetX MNXR139325

5. Fatty-acid-CoA ligase (decanoate transport via vectoral Co-A coupling)
   ATP [cytosol] + CoA [cytosol] + Decanoate (n-C10:0) [periplasm] + H+ [periplasm] => AMP [cytosol] + Decanoyl-CoA (n-C10:0CoA) [cytosol] + H+ [cytosol] + Diphosphate [cytosol]
   Genes: PHODBB_02431 or PHODBB_02686
   MetaNetX MNXR99142

6. Fatty-acid-CoA thioesterase (decanoate), EC 3.1.2.2
   Decanoyl-CoA (n-C10:0CoA) + H2O => CoA + Decanoate (n-C10:0) + H+  (cytosol)
   Genes: PHODBB_00616
   MetaNetX MNXR99127

7. Fatty-acid-CoA ligase (dodecanoate transport via vectoral Co-A coupling)
   ATP [cytosol] + CoA [cytosol] + Dodecanoate (n-C12:0) [periplasm] + H+ [periplasm] => AMP [cytosol] + Dodecanoyl-CoA (n-C12:0CoA) [cytosol] + H+ [cytosol] + Diphosphate [cytosol]
   Genes: PHODBB_02431 or PHODBB_02686
   MetaNetX MNXR99144

8. Fatty-acid-CoA thioesterase (dodecanoate), EC 3.1.2.2
   Dodecanoyl-CoA (n-C12:0CoA) + H2O => CoA + Dodecanoate (n-C12:0) + H+  (cytosol)
   Genes: PHODBB_00616
   MetaNetX MNXR99128

9. Acyl-[acyl-carrier-protein] synthetase  (n-C12:0), EC 6.2.1.
   Acyl carrier protein + ATP + Dodecanoate (n-C12:0) => AMP + Dodecanoyl-ACP (n-C12:0ACP) + Diphosphate  (cytosol)
   Genes: PHODBB_03272
   MetaNetX MNXR95146

10. Fatty-acid-CoA ligase (tetradecanoate transport via vectoral Co-A coupling)
   ATP [cytosol] + CoA [cytosol] + H+ [periplasm] + Tetradecanoate (n-C14:0) [periplasm] => AMP [cytosol] + H+ [cytosol] + Diphosphate [cytosol] + Tetradecanoyl-CoA (n-C14:0CoA) [cytosol]
   Genes: PHODBB_02431 or PHODBB_02686
   MetaNetX MNXR99147

11. Fatty-acid-CoA thioesterase (tetradecanoate), EC 3.1.2.2
   H2O + Tetradecanoyl-CoA (n-C14:0CoA) => CoA + H+ + Tetradecanoate (n-C14:0)  (cytosol)
   Genes: PHODBB_00616
   MetaNetX MNXR99129

12. Acyl-[acyl-carrier-protein] synthetase (n-C14:0), EC 6.2.1.20
   Acyl carrier protein + ATP + Tetradecanoate (n-C14:0) => AMP + Myristoyl-ACP (n-C14:0ACP) + Diphosphate  (cytosol)
   Genes: PHODBB_03272
   MetaNetX MNXR95138

13. Fatty-acid-CoA ligase (tetradecenoate transport via vectoral Co-A coupling)
   ATP [cytosol] + CoA [cytosol] + H+ [periplasm] + Tetradecenoate (n-C14:1) [periplasm] => AMP [cytosol] + H+ [cytosol] + Diphosphate [cytosol] + Tetradecenoyl-CoA (n-C14:1CoA) [cytosol]
   Genes: PHODBB_02431 or PHODBB_02686
   MetaNetX MNXR99149

14. Fatty-acid-CoA thioesterase (tetradecenoate)
   H2O + Tetradecenoyl-CoA (n-C14:1CoA) => CoA + H+ + Tetradecenoate (n-C14:1)  (cytosol)
   Genes: PHODBB_00616
   MetaNetX MNXR99130

15. Acyl-[acyl-carrier-protein] synthetase  (n-C14:1), EC 6.2.1.20
   Acyl carrier protein + ATP + Tetradecenoate (n-C14:1) => AMP + Diphosphate + Cis-tetradec-7-enoyl-[acyl-carrier protein] (n-C14:1)  (cytosol)
   Genes: PHODBB_03272
   MetaNetX MNXR95141

16. Fatty-acid-CoA ligase (hexadecanoate transport via vectoral Co-A coupling)
   ATP [cytosol] + CoA [cytosol] + H+ [periplasm] + Hexadecanoate (n-C16:0) [periplasm] => AMP [cytosol] + H+ [cytosol] + Palmitoyl-CoA (n-C16:0CoA) [cytosol] + Diphosphate [cytosol]
   Genes: PHODBB_02431 or PHODBB_02686
   Rhea 51716, 51717; MetaNetX MNXR99155

17. Fatty-acid-CoA thioesterase (hexadecanoate), EC 3.1.2.2, 3.1.2.22
   H2O + Palmitoyl-CoA (n-C16:0CoA) => CoA + H+ + Hexadecanoate (n-C16:0)  (cytosol)
   Genes: PHODBB_00616
   Rhea 16645, 16646; KEGG R01274; MetaNetX MNXR99131

18. Acyl-[acyl-carrier-protein] synthetase  (n-C16:0), EC 6.2.1.20
   Acyl carrier protein + ATP + Hexadecanoate (n-C16:0) => AMP + Palmitoyl-ACP (n-C16:0ACP) + Diphosphate  (cytosol)
   Genes: PHODBB_03272
   MetaNetX MNXR95142

19. Fatty-acid-CoA ligase (hexadecenoate transport via vectoral Co-A coupling)
   ATP [cytosol] + CoA [cytosol] + H+ [periplasm] + Hexadecenoate (n-C16:1) [periplasm] => AMP [cytosol] + H+ [cytosol] + Hexadecenoyl-CoA (n-C16:1CoA) [cytosol] + Diphosphate [cytosol]
   Genes: PHODBB_02431 or PHODBB_02686
   MetaNetX MNXR99158

20. Fatty-acid-CoA thioesterase (hexadecenoate)
   H2O + Hexadecenoyl-CoA (n-C16:1CoA) => CoA + H+ + Hexadecenoate (n-C16:1)  (cytosol)
   Genes: PHODBB_00616
   MetaNetX MNXR99132

21. Acyl-[acyl-carrier-protein] synthetase  (n-C16:1)
   Acyl carrier protein + ATP + Hexadecenoate (n-C16:1) => AMP + Cis-hexadec-9-enoyl-[acyl-carrier protein] (n-C16:1) + Diphosphate  (cytosol)
   Genes: PHODBB_03272
   MetaNetX MNXR95143

22. Fatty-acid-CoA ligase (octadecanoate transport via vectoral Co-A coupling)
   ATP [cytosol] + CoA [cytosol] + H+ [periplasm] + Octadecanoate (n-C18:0) [periplasm] => AMP [cytosol] + H+ [cytosol] + Diphosphate [cytosol] + Stearoyl-CoA (n-C18:0CoA) [cytosol]
   Genes: PHODBB_02431 or PHODBB_02686
   Rhea 51720, 51721; MetaNetX MNXR99167

23. Fatty-acid-CoA thioesterase (octadecanoate), EC 3.1.2.2
   H2O + Stearoyl-CoA (n-C18:0CoA) => CoA + H+ + Octadecanoate (n-C18:0)  (cytosol)
   Genes: PHODBB_00616
   Rhea 30139, 30140; KEGG R08174; MetaNetX MNXR99133

24. Acyl-[acyl-carrier-protein] synthetase  (n-C18:0), EC 6.2.1.20
   Acyl carrier protein + ATP + Octadecanoate (n-C18:0) => AMP + Octadecanoyl-ACP (n-C18:0ACP) + Diphosphate  (cytosol)
   Genes: PHODBB_03272
   MetaNetX MNXR95145

25. Fatty-acid-CoA ligase (octadecenoate transport via vectoral Co-A coupling)
   ATP [cytosol] + CoA [cytosol] + H+ [periplasm] + Octadecenoate (n-C18:1) [periplasm] => AMP [cytosol] + H+ [cytosol] + Octadecenoyl-CoA (n-C18:1CoA) [cytosol] + Diphosphate [cytosol]
   Genes: PHODBB_02431 or PHODBB_02686
   MetaNetX MNXR99173

26. Fatty-acid-CoA thioesterase (octadecenoate)
   H2O + Octadecenoyl-CoA (n-C18:1CoA) => CoA + H+ + Octadecenoate (n-C18:1)  (cytosol)
   Genes: PHODBB_00616
   MetaNetX MNXR99134

27. Acyl-[acyl-carrier-protein] synthetase  (n-C18:1)
   Acyl carrier protein + ATP + Octadecenoate (n-C18:1) => AMP + Cis-octadec-11-enoyl-[acyl-carrier protein] (n-C18:1) + Diphosphate  (cytosol)
   Genes: PHODBB_03272
   MetaNetX MNXR95144

28. Fatty-acid-CoA ligase (hexanoate transport via vectoral Co-A coupling)
   ATP [cytosol] + CoA [cytosol] + H+ [periplasm] + Hexanoate (n-C6:0) [periplasm] => AMP [cytosol] + H+ [cytosol] + Hexanoyl-CoA (n-C6:0CoA) [cytosol] + Diphosphate [cytosol]
   Genes: PHODBB_02431 or PHODBB_02686
   MetaNetX MNXR99204

29. Fatty-acid-CoA thioesterase (hexanoate)
   H2O + Hexanoyl-CoA (n-C6:0CoA) => CoA + H+ + Hexanoate (n-C6:0)  (cytosol)
   Genes: PHODBB_00616
   MetaNetX MNXR99139

30. Fatty-acid-CoA ligase (octanoate transport via vectoral Co-A coupling)
   ATP [cytosol] + CoA [cytosol] + H+ [periplasm] + Octanoate (n-C8:0) [periplasm] => AMP [cytosol] + H+ [cytosol] + Octanoyl-CoA (n-C8:0CoA) [cytosol] + Diphosphate [cytosol]
   Genes: PHODBB_02431 or PHODBB_02686
   Rhea 51824, 51825; MetaNetX MNXR99206

31. Fatty-acid-CoA thioesterase (octanoate)
   H2O + Octanoyl-CoA (n-C8:0CoA) => CoA + H+ + Octanoate (n-C8:0)  (cytosol)
   Genes: PHODBB_00616
   Rhea 30143, 30144; MetaNetX MNXR99140

32. Acyl-[acyl-carrier-protein] synthetase  (n-C8:0), EC 6.2.1.
   Acyl carrier protein + ATP + Octanoate (n-C8:0) => AMP + Octanoyl-ACP (n-C8:0ACP) + Diphosphate  (cytosol)
   Genes: PHODBB_03272
   MetaNetX MNXR95148

33. Fatty-acyl-ACP hydrolase, EC 3.1.2.21
   H2O + Octanoyl-ACP (n-C8:0ACP) => Acyl carrier protein + H+ + Octanoate (n-C8:0)  (cytosol)
   Genes: PHODBB_02633
   MetaNetX MNXR99125

34. Glucosamine-1-phosphate N-acetyltransferase, EC 2.3.1.157, 2.3.1.4
   Acetyl-CoA + D-Glucosamine 1-phosphate => N-Acetyl-D-glucosamine 1-phosphate + CoA + H+  (cytosol)
   Genes: PHODBB_03347
   MetaNetX MNXR99841

35. UDP-N-acetylglucosamine diphosphorylase, EC 2.7.7.23
   N-Acetyl-D-glucosamine 1-phosphate + H+ + UTP => Diphosphate + UDP-N-acetyl-D-glucosamine  (cytosol)
   Genes: PHODBB_03296 or PHODBB_03347
   MetaNetX MNXR105033

36. UDP-N-acetylglucosamine 2-epimerase, EC 5.1.3.14
   UDP-N-acetyl-D-glucosamine <=> UDP-N-acetyl-D-mannosamine  (cytosol)
   Rhea 17213, 17214; KEGG R00420; MetaNetX MNXR141025

37. UDP-N-acetylglucosamine 1-carboxyvinyltransferase, EC 2.5.1.7
   Phosphoenolpyruvate + UDP-N-acetyl-D-glucosamine => Phosphate + UDP-N-acetyl-3-O-(1-carboxyvinyl)-D-glucosamine  (cytosol)
   Genes: PHODBB_00707
   Rhea 18681, 18682; KEGG R00660; MetaNetX MNXR105032

38. UDP-N-acetylenolpyruvoylglucosamine reductase, EC 1.3.1.98
   H+ + NADPH + UDP-N-acetyl-3-O-(1-carboxyvinyl)-D-glucosamine => NADP+ + UDP-N-acetylmuramate  (cytosol)
   Genes: PHODBB_02999
   Rhea 12248, 12249; KEGG R03192; MetaNetX MNXR141027

39. UDP-N-acetylmuramoyl-L-alanine synthetase, EC 6.3.2.8
   L-Alanine + ATP + UDP-N-acetylmuramate => ADP + H+ + Phosphate + UDP-N-acetylmuramoyl-L-alanine  (cytosol)
   Genes: PHODBB_00073
   Rhea 23372, 23373; KEGG R03193; MetaNetX MNXR141024

40. UDP-N-acetylmuramoyl-L-alanyl-D-glutamate synthetase, EC 6.3.2.9
   ATP + D-Glutamate + UDP-N-acetylmuramoyl-L-alanine => ADP + H+ + Phosphate + UDP-N-acetylmuramoyl-L-alanyl-D-glutamate  (cytosol)
   Genes: PHODBB_00070
   Rhea 16429, 16430; KEGG R02783; MetaNetX MNXR105038

41. UDP-N-acetylmuramoyl-L-alanyl-D-glutamyl-meso-2,6-diaminopimelate synthetase, EC 6.3.2.13
   Meso-2,6-Diaminoheptanedioate + ATP + UDP-N-acetylmuramoyl-L-alanyl-D-glutamate => ADP + H+ + Phosphate + UDP-N-acetylmuramoyl-L-alanyl-D-gamma-glutamyl-meso-2,6-diaminopimelate  (cytosol)
   Genes: PHODBB_00854
   MetaNetX MNXR105013

42. UTP-glucose-1-phosphate uridylyltransferase (irreversible), EC 2.7.7.64, 2.7.7.9
   D-Glucose 1-phosphate + H+ + UTP => Diphosphate + UDPglucose  (cytosol)
   Genes: PHODBB_03180
   Rhea 19889, 19890; KEGG R00289; MetaNetX MNXR143121

43. Glutamine-fructose-6-phosphate transaminase, EC 2.6.1.16
   D-Fructose 6-phosphate + L-Glutamine => D-Glucosamine 6-phosphate + L-Glutamate  (cytosol)
   Genes: PHODBB_01363
   MetaNetX MNXR100107

44. Phosphoglucosamine mutase, EC 5.4.2.10
   D-Glucosamine 1-phosphate <=> D-Glucosamine 6-phosphate  (cytosol)
   Genes: PHODBB_01369
   Rhea 23424, 23425; KEGG R02060; MetaNetX MNXR102526

45. Glutamate racemase, EC 5.1.1.3
   D-Glutamate <=> L-Glutamate  (cytosol)
   Genes: PHODBB_03352
   Rhea 12813, 12814; KEGG R00260; MetaNetX MNXR100288

46. Mannose-1-phosphate guanylyltransferase (GDP), EC 2.7.7.22
   GDP + H+ + D-Mannose 1-phosphate => GDP-D-mannose + Phosphate  (cytosol)
   Genes: PHODBB_03315
   Rhea 12905, 12906; KEGG R00883; MetaNetX MNXR101376

47. GDP-mannose mannosyl hydrolase
   GDP-D-mannose + H2O => GDP + H+ + D-Mannose  (cytosol)
   Rhea 28102, 28103; MetaNetX MNXR100091

48. Myo-inositol 1-phosphatase, EC 3.1.3.25
   H2O + 1D-myo-Inositol 1-phosphate => Myo-Inositol + Phosphate  (cytosol)
   Genes: PHODBB_00766 or PHODBB_01387
   Rhea 27670, 27671; KEGG R01185; MetaNetX MNXR101570

49. Undecaprenyl-diphosphatase
   H2O + Undecaprenyl diphosphate => H+ + Phosphate + Undecaprenyl phosphate  (cytosol)
   Genes: PHODBB_00578 or PHODBB_03052
   Rhea 17069, 17070; MetaNetX MNXR105042

Genes: PHODBB_03272, PHODBB_00703, PHODBB_00704, PHODBB_02633, PHODBB_00616, PHODBB_02431, PHODBB_02686, PHODBB_03347, PHODBB_03180, PHODBB_01363, PHODBB_03352, PHODBB_03315, PHODBB_00766, PHODBB_01387, PHODBB_00069, PHODBB_01369, PHODBB_00854, PHODBB_00707, PHODBB_03296, PHODBB_00072, PHODBB_00070, PHODBB_00073, PHODBB_02999, PHODBB_00578, PHODBB_03052, PHODBB_00068

Subsystem: Cell Envelope Biosynthesis